Pathway: Valine, leucine and isoleucine biosynthesis - Sinorhizobium meliloti AK83
KEGG pathway smk00290
Organism: Sinorhizobium meliloti AK83 (Prokaryotes > Bacteria > Alphaproteobacteria > Sinorhizobium)
Derived from the reference map by orthology, which does not show that the pathway is active here.
Class: Metabolism > Amino acid metabolism

Valine/isoleucine biosynthesis, pyruvate => valine / 2-oxobutanoate => isoleucine (module M00019, complete in this genome)
(1) Pyruvate => (S)-2-Acetolactate. (S)-2-Acetolactate + CO2 <=> 2 Pyruvate (R00226, EC 2.2.1.6). Catalysed by acetolactate synthase I/II/III large subunit: Sinme_0210, Sinme_2092, Sinme_2185; acetolactate synthase I/III small subunit: Sinme_2091.
(2) (S)-2-Acetolactate <=> 3-Hydroxy-3-methyl-2-oxobutanoic acid (R05071, EC 1.1.1.86). Catalysed by ketol-acid reductoisomerase: Sinme_2045.
(3) 3-Hydroxy-3-methyl-2-oxobutanoic acid <=> (R)-2,3-Dihydroxy-3-methylbutanoate. (R)-2,3-Dihydroxy-3-methylbutanoate + NADP+ <=> 3-Hydroxy-3-methyl-2-oxobutanoic acid + NADPH + H+ (R04440, EC 1.1.1.86). Catalysed by ketol-acid reductoisomerase: Sinme_2045.
Alternative to steps 2-3: (S)-2-Acetolactate => (R)-2,3-Dihydroxy-3-methylbutanoate. (R)-2,3-Dihydroxy-3-methylbutanoate + NADP+ <=> (S)-2-Acetolactate + NADPH + H+ (R04439, EC 1.1.1.86). Catalysed by ketol-acid reductoisomerase: Sinme_2045.
(4) (R)-2,3-Dihydroxy-3-methylbutanoate => 3-Methyl-2-oxobutanoic acid. (R)-2,3-Dihydroxy-3-methylbutanoate <=> 3-Methyl-2-oxobutanoic acid + H2O (R04441, EC 4.2.1.9). Catalysed by dihydroxy-acid dehydratase: Sinme_2881.
(5) 3-Methyl-2-oxobutanoic acid => L-Valine. L-Valine + 2-Oxoglutarate <=> 3-Methyl-2-oxobutanoic acid + L-Glutamate (R01214, EC 2.6.1.42). Catalysed by branched-chain amino acid aminotransferase: Sinme_0681, Sinme_3548.
(6) New starting compound: 2-Oxobutanoate => (S)-2-Aceto-2-hydroxybutanoate. Pyruvate + 2-Oxobutanoate <=> (S)-2-Aceto-2-hydroxybutanoate + CO2 (R08648, EC 2.2.1.6). Catalysed by acetolactate synthase I/II/III large subunit: Sinme_0210, Sinme_2092, Sinme_2185; acetolactate synthase I/III small subunit: Sinme_2091.
(7) (S)-2-Aceto-2-hydroxybutanoate <=> (R)-3-Hydroxy-3-methyl-2-oxopentanoate (R05069, EC 1.1.1.86). Catalysed by ketol-acid reductoisomerase: Sinme_2045.
(8) (R)-3-Hydroxy-3-methyl-2-oxopentanoate <=> (R)-2,3-Dihydroxy-3-methylpentanoate. (R)-2,3-Dihydroxy-3-methylpentanoate + NADP+ <=> (R)-3-Hydroxy-3-methyl-2-oxopentanoate + NADPH + H+ (R05068, EC 1.1.1.86). Catalysed by ketol-acid reductoisomerase: Sinme_2045.
(9) (R)-2,3-Dihydroxy-3-methylpentanoate => (S)-3-Methyl-2-oxopentanoic acid. (R)-2,3-Dihydroxy-3-methylpentanoate <=> (S)-3-Methyl-2-oxopentanoic acid + H2O (R05070, EC 4.2.1.9). Catalysed by dihydroxy-acid dehydratase: Sinme_2881.
(10) (S)-3-Methyl-2-oxopentanoic acid => L-Isoleucine. L-Isoleucine + 2-Oxoglutarate <=> (S)-3-Methyl-2-oxopentanoic acid + L-Glutamate (R02199, EC 2.6.1.42). Catalysed by branched-chain amino acid aminotransferase: Sinme_0681, Sinme_3548.

Leucine biosynthesis, 2-oxoisovalerate => 2-oxoisocaproate (module M00432, complete in this genome)
(1) 3-Methyl-2-oxobutanoic acid + Acetyl-CoA => alpha-Isopropylmalate. alpha-Isopropylmalate + CoA <=> Acetyl-CoA + 3-Methyl-2-oxobutanoic acid + H2O (R01213, EC 2.3.3.13). Catalysed by 2-isopropylmalate synthase: Sinme_0912, Sinme_2425.
(2) alpha-Isopropylmalate <=> (2R,3S)-3-Isopropylmalate. alpha-Isopropylmalate <=> 2-Isopropylmaleate + H2O (R03968, EC 4.2.1.33). Catalysed by 3-isopropylmalate/(R)-2-methylmalate dehydratase large subunit: Sinme_3202; 3-isopropylmalate/(R)-2-methylmalate dehydratase small subunit: Sinme_3174. Then: (2R,3S)-3-Isopropylmalate <=> 2-Isopropylmaleate + H2O (R04001, EC 4.2.1.33). Catalysed by 3-isopropylmalate/(R)-2-methylmalate dehydratase large subunit: Sinme_3202; 3-isopropylmalate/(R)-2-methylmalate dehydratase small subunit: Sinme_3174.
(3) (2R,3S)-3-Isopropylmalate => 4-Methyl-2-oxopentanoate. (2R,3S)-3-Isopropylmalate + NAD+ <=> (2S)-2-Isopropyl-3-oxosuccinate + NADH + H+ (R04426, EC 1.1.1.85). Catalysed by 3-isopropylmalate dehydrogenase: Sinme_3302. Then: 4-Methyl-2-oxopentanoate + CO2 <=> (2S)-2-Isopropyl-3-oxosuccinate (R01652). Non-enzymatic.

Isoleucine biosynthesis, pyruvate => 2-oxobutanoate (module M00535, partly present)
(1) Pyruvate => (R)-2-Methylmalate. Reaction R07399. No gene is listed for this step.
(2) (R)-2-Methylmalate => 2-Methylmaleate. (R)-2-Methylmalate <=> 2-Methylmaleate + H2O (R03896, EC 4.2.1.35). Catalysed by 3-isopropylmalate/(R)-2-methylmalate dehydratase large subunit: Sinme_3202; 3-isopropylmalate/(R)-2-methylmalate dehydratase small subunit: Sinme_3174.
(3) 2-Methylmaleate => D-erythro-3-Methylmalate. 2-Methylmaleate + H2O <=> D-erythro-3-Methylmalate (R03898, EC 4.2.1.35). Catalysed by 3-isopropylmalate/(R)-2-methylmalate dehydratase large subunit: Sinme_3202; 3-isopropylmalate/(R)-2-methylmalate dehydratase small subunit: Sinme_3174.
(4) D-erythro-3-Methylmalate => 2-Oxobutanoate. 2-Oxobutanoate + CO2 + NADH + H+ <=> D-erythro-3-Methylmalate + NAD+ (R00994, EC 1.1.1.85). Catalysed by 3-isopropylmalate dehydrogenase: Sinme_3302.

Further reactions
L-Threonine => 2-Oxobutanoate. L-Threonine <=> 2-Oxobutanoate + Ammonia (R00996, EC 4.3.1.19). Catalysed by threonine dehydratase: Sinme_1529, Sinme_3748, Sinme_6238.
L-Leucine <=> 4-Methyl-2-oxopentanoate. L-Leucine + 2-Oxoglutarate <=> 4-Methyl-2-oxopentanoate + L-Glutamate (R01090, EC 2.6.1.42). Catalysed by branched-chain amino acid aminotransferase: Sinme_0681, Sinme_3548.

Modules complete in this genome
Valine/isoleucine biosynthesis, pyruvate => valine / 2-oxobutanoate => isoleucine (M00019)
Isoleucine biosynthesis, threonine => 2-oxobutanoate => isoleucine (M00570)
Leucine biosynthesis, 2-oxoisovalerate => 2-oxoisocaproate (M00432)
